One subsystem of Path2Models BMID000000140361, a genome-scale metabolic model of Leptospira interrogans serogroup Icterohaemorrhagiae serovar copenhageni (strain Fiocruz L1-130): 2 reactions and 5 genes.
The model assigns no subsystems; reactions are grouped by the KEGG pathway of their KEGG reaction, so a group may be only a fragment of its pathway. Arrows are two-way because the pipeline did not curate directions.

reaction | equation | compartment | EC | gene rule | PMID
Acetyl-CoA:acetyl-CoA C-acetyltransferase | CoA + acetoacetyl-CoA(4-) <-> 2 acetyl-CoA(4-) | intracellular | 2.3.1.16, 2.3.1.9 | LIC_RS02070 or LIC_RS05035 or LIC_RS16980 | -
(S)-3-hydroxy-3-methylglutaryl-CoA acetoacetate-lyase (acetyl-CoA-forming) | acetoacetate + acetyl-CoA(4-) <-> (3S)-3-hydroxy-3-methylglutaryl-CoA(5-) | intracellular | 4.1.3.4 | LIC_RS14280 or MetaCyc_GHQI_2773_MONOMER | -

Subsystem: Synthesis and degradation of ketone bodies